Citrate cycle (TCA cycle) in Bacillus subtilis subsp. subtilis str. RO-NN-1
Subsystem of Path2Models BMID000000141547, a genome-scale metabolic model of Bacillus subtilis subsp. subtilis str. RO-NN-1. It holds 26 reactions and 31 genes.
The model assigns no subsystems; reactions are grouped by the KEGG pathway of their KEGG reaction, so a group may be only a fragment of its pathway. Arrows are two-way because the pipeline did not curate directions.

reaction | equation | compartment | EC | gene rule | PMID
oxalosuccinate carboxy-lyase (2-oxoglutarate-forming) | H(+) + oxalatosuccinate(3-) <=> CO(2) + 2-oxoglutarate | intracellular | 1.1.1.41, 1.1.1.42, 4.1.1.- | I33_2971 | -
R00621 | 2 H(+) + 2-oxoglutarate + Thiamine diphosphate <=> CO(2) + 3-Carboxy-1-hydroxypropyl-ThPP | intracellular | 1.2.4.2 | I33_2175 or I33_0908 or I33_1641 or I33_2174 or I33_2484 | -
R03316 | [Dihydrolipoyllysine-residue succinyltransferase] S-succinyldihydrolipoyllysine + Thiamine diphosphate <=> 3-Carboxy-1-hydroxypropyl-ThPP + Enzyme N6-(lipoyl)lysine | intracellular | 1.2.4.2 | I33_2175 or I33_0908 or I33_1641 or I33_2174 or I33_2484 | -
R03270 | H(+) + [Dihydrolipoyllysine-residue acetyltransferase] S-acetyldihydrolipoyllysine + Thiamine diphosphate <=> 2-Hydroxyethyl-ThPP + Enzyme N6-(lipoyl)lysine | intracellular | 1.2.4.1 | I33_0905 or I33_0906 or I33_1638 or I33_1639 or I33_0907 or I33_0908 or I33_1640 or I33_1641 or I33_2484 | -
pyruvate:thiamin diphosphate acetaldehydetransferase (decarboxylating) | H(+) + H(+) + pyruvate + Thiamine diphosphate <=> CO(2) + 2-Hydroxyethyl-ThPP | intracellular | 1.2.4.1, 2.2.1.6, 4.1.1.1 | I33_0905 or I33_0906 or I33_1638 or I33_1639 or I33_2881 or I33_2882 or I33_3730 or I33_0907 or I33_0908 or I33_1640 or I33_1641 or I33_2484 | -
ATP:oxaloacetate carboxy-lyase (transphosphorylating;phosphoenolpyruvate-forming) | CO(2) + ADP + phosphoenolpyruvate <=> ATP + oxaloacetate | intracellular | 4.1.1.49 | I33_3113 | -
acetyl-CoA:oxaloacetate C-acetyltransferase (thioester-hydrolysing) | H2O + acetyl-CoA(4-) + oxaloacetate <=> H(+) + CoA + citrate | intracellular | 2.3.3.1, 2.3.3.3, 4.1.3.7 | I33_1072 or I33_2492 or I33_2972 | -
citrate hydro-lyase (cis-aconitate-forming) | H2O + cis-aconitate(3-) <=> citrate | intracellular | 4.2.1.3, 4.2.1.4 | I33_2012 | -
acetyl-CoA:oxaloacetate C-acetyltransferase [(pro-S)-carboxymethyl-forming, ADP-phosphorylating] | CoA + citrate + ATP <=> acetyl-CoA(4-) + oxaloacetate + ADP + phosphate | intracellular | 2.3.3.8, 4.1.3.6 | I33_1072 or I33_2492 or I33_2972 | -
acetyl-CoA:enzyme N6-(dihydrolipoyl)lysine S-acetyltransferase | dihydrolipoylprotein + acetyl-CoA(4-) <=> CoA + [Dihydrolipoyllysine-residue acetyltransferase] S-acetyldihydrolipoyllysine | intracellular | 2.3.1.12 | I33_0907 or I33_1640 or I33_0905 or I33_0906 or I33_0908 or I33_1638 or I33_1639 or I33_1641 or I33_2484 | -
pyruvate:ferredoxin 2-oxidoreductase (CoA-acetylating) | H(+) + CO(2) + reduced ferredoxin + acetyl-CoA(4-) <=> CoA + oxidized ferredoxin + pyruvate | intracellular | 1.2.7.-, 1.2.7.1 | I33_0905 or I33_0906 or I33_0907 or I33_0908 or I33_1638 or I33_1639 or I33_1640 or I33_1641 or I33_2484 | -
2-oxoglutarate:ferredoxin oxidoreductase (decarboxylating) | 2 H(+) + CO(2) + 2 reduced ferredoxin + succinyl-CoA(5-) <=> CoA + 2 oxidized ferredoxin + 2-oxoglutarate | intracellular | 1.2.7.3 | I33_0908 or I33_1641 or I33_2174 or I33_2175 or I33_2484 | -
Isocitrate:NAD+ oxidoreductase (decarboxylating) | NAD(+) + isocitrate(3-) <=> NADH(2-) + CO(2) + 2-oxoglutarate | intracellular | 1.1.1.286, 1.1.1.41 | I33_2971 | -
GTP:oxaloacetate carboxy-lyase (adding GTP;phosphoenolpyruvate-forming) | H(+) + oxaloacetate + GTP <=> CO(2) + GDP(2-) + phosphoenolpyruvate | intracellular | 4.1.1.32 | I33_3113 | -
ITP:oxaloacetate carboxy-lyase (adding ITP; phosphoenolpyruvate-forming) | H(+) + CO(2) + phosphoenolpyruvate + IDP <=> ITP(3-) + oxaloacetate | intracellular | 4.1.1.32, 4.1.1.49 | I33_3113 | -
Succinate:CoA ligase (IDP-forming) | H(+) + phosphate + IDP + succinyl-CoA(5-) <=> CoA + succinate(2-) + ITP(3-) | intracellular | 6.2.1.4 | I33_1795 or I33_1796 | -
Succinate:CoA ligase (ADP-forming) | ADP + phosphate + succinyl-CoA(5-) <=> CoA + succinate(2-) + ATP | intracellular | 6.2.1.4, 6.2.1.5 | I33_1795 or I33_1796 | -
Succinate:CoA ligase (GDP-forming) | H(+) + CoA + succinate(2-) + GTP <=> GDP(2-) + phosphate + succinyl-CoA(5-) | intracellular | 6.2.1.4 | I33_1795 or I33_1796 | -
succinyl-CoA:enzyme N6-(dihydrolipoyl)lysine S-succinyltransferase | dihydrolipoylprotein + succinyl-CoA(5-) <=> CoA + [Dihydrolipoyllysine-residue succinyltransferase] S-succinyldihydrolipoyllysine | intracellular | 2.3.1.61 | I33_2174 or I33_0908 or I33_1641 or I33_2175 or I33_2484 | -
Succinate:ubiquinone oxidoreductase | succinate(2-) + Ubiquinone <=> Ubiquinol + fumarate(2-) | intracellular | 1.3.5.1 | I33_2897 or I33_2898 or I33_2899 | -
(S)-malate hydro-lyase (fumarate-forming) | H2O + fumarate(2-) <=> (S)-malate | intracellular | 4.2.1.2 | I33_3413 | -
(S)-malate:NAD+ oxidoreductase | H(+) + NADH(2-) + oxaloacetate <=> NAD(+) + (S)-malate | intracellular | 1.1.1.299, 1.1.1.37, 1.1.1.38 | I33_2970 | -
enzyme N6-(dihydrolipoyl)lysine:NAD+ oxidoreductase | H(+) + NADH(2-) + Enzyme N6-(lipoyl)lysine <=> dihydrolipoylprotein + NAD(+) | intracellular | 1.8.1.4 | I33_0908 or I33_1641 or I33_2484 or I33_2174 or I33_2175 or I33_2481 or I33_2482 or I33_2483 or I33_0905 or I33_0906 or I33_0907 or I33_1638 or I33_1639 or I33_1640 | -
Pyruvate:carbon-dioxide ligase (ADP-forming) | pyruvate + ATP + bicarbonate <=> H(+) + oxaloacetate + ADP + phosphate | intracellular | 6.4.1.1 | I33_1668 | -
Isocitrate:NADP+ oxidoreductase | H(+) + oxalatosuccinate(3-) + NADPH <=> NADP(+) + isocitrate(3-) | intracellular | 1.1.1.42 | I33_2971 | -
isocitrate hydro-lyase (cis-aconitate-forming) | H2O + cis-aconitate(3-) <=> isocitrate(3-) | intracellular | 4.2.1.3 | I33_2012 | -